Model Exported from COBRA Toolbox (hongzhonglu/yeast_GEM_multi_omics_analysis): N-glycan biosynthesis
Organism: Saccharomyces cerevisiae S288C
10 reactions and 19 genes.

- beta-D-mannosyldiacetylchitobiosyldiphosphodolichol + GDP-alpha-D-mannose + H+ => alpha-D-mannosyl-beta-D-mannosyldiacetylchitobiosyldiphosphodolichol + GDP in the cytoplasm. alpha 1,2-mannosyltransferase, encoded by KTR4 or KTR3 or KRE2 or YUR1 or KTR2 or KTR5 or KTR1 or KTR6. model.S(604,171) curated (PR #222)
- dolichyl phosphate + GDP-alpha-D-mannose => dolichyl D-mannosyl phosphate + GDP + H+ in the cytoplasm. dolichyl-phosphate D-mannosyltransferase, encoded by DPM1. model.S(601,318) curated (PR #222)
- dolichyl D-mannosyl phosphate => dolichyl phosphate + mannan in the cytoplasm. dolichyl-phosphate-mannose--protein mannosyltransferase, encoded by (PMT2 and PMT1) or PMT5 or PMT4 or PMT3. model.S(602,319) curated (PR #222)
- dolichyl D-mannosyl phosphate + G10595 <=> dolichyl phosphate + G10596 in the cytoplasm. Alpha-1,2-mannosyltransferase ALG9 (EC 2.4.1.259) (EC 2.4.1.261) (Asparagine-linked glycosylation protein 9) (Dol-P-Man:Man(6)GlcNAc(2)-PP-Dol alpha-1,2-mannosyltransferase) (Dol-P-Man:Man(8)GlcNAc(2)-PP-Dol alpha-1,2-mannosyltransferase), encoded by ALG9. added after new annotation (PR #142) | model.S(602,3674) curated (PR #222)
- dolichyl D-mannosyl phosphate + G10597 <=> dolichyl phosphate + G00007 in the cytoplasm. Alpha-1,2-mannosyltransferase ALG9 (EC 2.4.1.259) (EC 2.4.1.261) (Asparagine-linked glycosylation protein 9) (Dol-P-Man:Man(6)GlcNAc(2)-PP-Dol alpha-1,2-mannosyltransferase) (Dol-P-Man:Man(8)GlcNAc(2)-PP-Dol alpha-1,2-mannosyltransferase), encoded by ALG9. added after new annotation (PR #142)
- H+ + Dolichyl beta-D-glucosyl phosphate + G00007 <=> dolichyl phosphate + G10598 in the cytoplasm. dolichyl beta-D-glucosyl phosphate:D-Man-alpha-(1->2)-D-Man-alpha-(1->2)-D-Man-alpha-(1->3)-[D-Man-alpha-(1->2)-D-Man-alpha-(1->3)-[D-Man-alpha-(1->2)-D-Man-alpha-(1->6)]-D-Man-alpha-(1->6)]-D-Man-beta-(1->4)-D-GlcNAc-beta-(1->4)-D-GlcNAc-diphosphodolichol alpha-1,3-glucosyltransferase, encoded by ALG6. added after new annotation (PR #142) | model.S(602,3681) curated (PR #222)
- H2O + G00009 <=> G00171 + D-glucose in the cytoplasm. Mannosyl-oligosaccharide glucosidase (EC 3.2.1.106) (Processing A-glucosidase I) (Glucosidase I), encoded by CWH41. added after new annotation (PR #142)
- H2O + G00171 <=> D-glucose + G00010 in the cytoplasm. Glucosidase 2 subunit alpha (EC 3.2.1.84) (Alpha-glucosidase II subunit alpha) (Glucosidase II subunit alpha) (Reversal of TOR2 lethality protein 2), encoded by ROT2. added after new annotation (PR #142)
- H2O + G00010 <=> D-glucose + G00011 in the cytoplasm. Glucosidase 2 subunit alpha (EC 3.2.1.84) (Alpha-glucosidase II subunit alpha) (Glucosidase II subunit alpha) (Reversal of TOR2 lethality protein 2), encoded by ROT2. added after new annotation (PR #142)
- GDP-alpha-D-mannose + G10694 <=> H+ + GDP + G01813 in the cytoplasm. Initiation-specific alpha-1,6-mannosyltransferase (EC 2.4.1.232) (Outer chain elongation protein 1), encoded by OCH1. added after new annotation (PR #142)

Genes: KTR4, KTR3, KRE2, YUR1, KTR2, KTR5, KTR1, KTR6, DPM1, PMT2, PMT1, PMT5, PMT4, PMT3, ROT2, CWH41, OCH1, ALG9, ALG6